# Biosynthesis of secondary metabolites - Listeria monocytogenes 6179 (serotype 1/2a) (part 1 of 2)
KEGG pathway lmoq01110
Organism: Listeria monocytogenes 6179 (serotype 1/2a) (Prokaryotes > Bacteria > Bacilli > Listeria)
Derived from the reference map by orthology, which does not show that the pathway is active here.
Class: Pathway map

[Valine/isoleucine biosynthesis, pyruvate => valine / 2-oxobutanoate => isoleucine (module M00019, complete in this genome)]
1. Pyruvate <=> (S)-2-Acetolactate. (S)-2-Acetolactate + CO2 <=> 2 Pyruvate (R00226, EC 2.2.1.6). Catalysed by acetolactate synthase I/II/III large subunit: ilvB (LM6179_02753), alsS (LM6179_02776); acetolactate synthase I/III small subunit: ilvN (LM6179_02754).
2. (S)-2-Acetolactate <=> 3-Hydroxy-3-methyl-2-oxobutanoic acid (R05071, EC 1.1.1.86). Catalysed by ketol-acid reductoisomerase: ilvC (LM6179_02755).
3. 3-Hydroxy-3-methyl-2-oxobutanoic acid <=> (R)-2,3-Dihydroxy-3-methylbutanoate. (R)-2,3-Dihydroxy-3-methylbutanoate + NADP+ <=> 3-Hydroxy-3-methyl-2-oxobutanoic acid + NADPH + H+ (R04440, EC 1.1.1.86). Catalysed by ketol-acid reductoisomerase: ilvC.
* Alternative to steps 2-3: (S)-2-Acetolactate => (R)-2,3-Dihydroxy-3-methylbutanoate. (R)-2,3-Dihydroxy-3-methylbutanoate + NADP+ <=> (S)-2-Acetolactate + NADPH + H+ (R04439, EC 1.1.1.86). Catalysed by ketol-acid reductoisomerase: ilvC.
4. (R)-2,3-Dihydroxy-3-methylbutanoate <=> 3-Methyl-2-oxobutanoic acid. (R)-2,3-Dihydroxy-3-methylbutanoate <=> 3-Methyl-2-oxobutanoic acid + H2O (R04441, EC 4.2.1.9). Catalysed by dihydroxy-acid dehydratase: ilvD (LM6179_02752).
5. 3-Methyl-2-oxobutanoic acid <=> L-Valine. L-Valine + 2-Oxoglutarate <=> 3-Methyl-2-oxobutanoic acid + L-Glutamate (R01214, EC 2.6.1.42). Catalysed by branched-chain amino acid aminotransferase: LM6179_01295.
6. New starting compound: 2-Oxobutanoate <=> (S)-2-Aceto-2-hydroxybutanoate. Pyruvate + 2-Oxobutanoate <=> (S)-2-Aceto-2-hydroxybutanoate + CO2 (R08648, EC 2.2.1.6). Catalysed by acetolactate synthase I/II/III large subunit: ilvB, alsS; acetolactate synthase I/III small subunit: ilvN.
7. (S)-2-Aceto-2-hydroxybutanoate <=> (R)-3-Hydroxy-3-methyl-2-oxopentanoate (R05069, EC 1.1.1.86). Catalysed by ketol-acid reductoisomerase: ilvC.
8. (R)-3-Hydroxy-3-methyl-2-oxopentanoate <=> (R)-2,3-Dihydroxy-3-methylpentanoate. (R)-2,3-Dihydroxy-3-methylpentanoate + NADP+ <=> (R)-3-Hydroxy-3-methyl-2-oxopentanoate + NADPH + H+ (R05068, EC 1.1.1.86). Catalysed by ketol-acid reductoisomerase: ilvC.
9. (R)-2,3-Dihydroxy-3-methylpentanoate <=> (S)-3-Methyl-2-oxopentanoic acid. (R)-2,3-Dihydroxy-3-methylpentanoate <=> (S)-3-Methyl-2-oxopentanoic acid + H2O (R05070, EC 4.2.1.9). Catalysed by dihydroxy-acid dehydratase: ilvD.
10. (S)-3-Methyl-2-oxopentanoic acid <=> L-Isoleucine. L-Isoleucine + 2-Oxoglutarate <=> (S)-3-Methyl-2-oxopentanoic acid + L-Glutamate (R02199, EC 2.6.1.42). Catalysed by branched-chain amino acid aminotransferase: LM6179_01295.

[Histidine biosynthesis, PRPP => histidine (module M00026, complete in this genome)]
1. 5-Phospho-alpha-D-ribose 1-diphosphate <=> 1-(5-Phospho-D-ribosyl)-ATP. 1-(5-Phospho-D-ribosyl)-ATP + Diphosphate <=> ATP + 5-Phospho-alpha-D-ribose 1-diphosphate (R01071, EC 2.4.2.17). Catalysed by ATP phosphoribosyltransferase: hisG (LM6179_00873); ATP phosphoribosyltransferase regulatory subunit: LM6179_00874.
2. 1-(5-Phospho-D-ribosyl)-ATP <=> Phosphoribosyl-AMP. 1-(5-Phospho-D-ribosyl)-ATP + H2O <=> Phosphoribosyl-AMP + Diphosphate (R04035, EC 3.6.1.31). Catalysed by phosphoribosyl-ATP pyrophosphohydrolase: hisE (LM6179_00866).
3. Phosphoribosyl-AMP <=> 5-(5-Phospho-D-ribosylaminoformimino)-1-(5-phosphoribosyl)-imidazole-4-carboxamide. Phosphoribosyl-AMP + H2O <=> 5-(5-Phospho-D-ribosylaminoformimino)-1-(5-phosphoribosyl)-imidazole-4-carboxamide (R04037, EC 3.5.4.19). Catalysed by phosphoribosyl-AMP cyclohydrolase: hisI (LM6179_00867).
4. 5-(5-Phospho-D-ribosylaminoformimino)-1-(5-phosphoribosyl)-imidazole-4-carboxamide <=> N-(5'-Phospho-D-1'-ribulosylformimino)-5-amino-1-(5''-phospho-D-ribosyl)-4-imidazolecarboxamide (R04640, EC 5.3.1.16). Catalysed by phosphoribosylformimino-5-aminoimidazole carboxamide ribotide isomerase: hisA (LM6179_00869).
5. N-(5'-Phospho-D-1'-ribulosylformimino)-5-amino-1-(5''-phospho-D-ribosyl)-4-imidazolecarboxamide <=> D-erythro-1-(Imidazol-4-yl)glycerol 3-phosphate. N-(5'-Phospho-D-1'-ribulosylformimino)-5-amino-1-(5''-phospho-D-ribosyl)-4-imidazolecarboxamide + L-Glutamine <=> D-erythro-1-(Imidazol-4-yl)glycerol 3-phosphate + 1-(5'-Phosphoribosyl)-5-amino-4-imidazolecarboxamide + L-Glutamate (R04558, EC 4.3.2.10). Catalysed by imidazole glycerol-phosphate synthase subunit HisF: hisF (LM6179_00868); imidazole glycerol-phosphate synthase subunit HisH: hisH (LM6179_00870).
6. D-erythro-1-(Imidazol-4-yl)glycerol 3-phosphate <=> 3-(Imidazol-4-yl)-2-oxopropyl phosphate. D-erythro-1-(Imidazol-4-yl)glycerol 3-phosphate <=> 3-(Imidazol-4-yl)-2-oxopropyl phosphate + H2O (R03457, EC 4.2.1.19). Catalysed by imidazoleglycerol-phosphate dehydratase: hisB (LM6179_00871).
7. 3-(Imidazol-4-yl)-2-oxopropyl phosphate <=> L-Histidinol phosphate. L-Histidinol phosphate + 2-Oxoglutarate <=> 3-(Imidazol-4-yl)-2-oxopropyl phosphate + L-Glutamate (R03243, EC 2.6.1.9). Catalysed by histidinol-phosphate aminotransferase: hisC (LM6179_02694).
8. L-Histidinol phosphate <=> L-Histidinol. L-Histidinol phosphate + H2O <=> L-Histidinol + Orthophosphate (R03013, EC 3.1.3.15). Catalysed by histidinol-phosphatase (PHP family): hisJ (LM6179_00875).
9. L-Histidinol <=> L-Histidinal. L-Histidinol + NAD+ <=> L-Histidinal + NADH + H+ (R03012, EC 1.1.1.23). Catalysed by histidinol dehydrogenase: hisD (LM6179_00872).
10. L-Histidinal <=> L-Histidine. L-Histidinal + H2O + NAD+ <=> L-Histidine + NADH + H+ (R01163, EC 1.1.1.23). Catalysed by histidinol dehydrogenase: hisD.

[Menaquinone biosynthesis, chorismate (+ polyprenyl-PP) => menaquinol (module M00116, complete in this genome)]
1. Chorismate <=> Isochorismate (R01717, EC 5.4.4.2). Catalysed by menaquinone-specific isochorismate synthase: LM6179_02427.
2. Isochorismate <=> 2-Succinyl-5-enolpyruvyl-6-hydroxy-3-cyclohexene-1-carboxylate. Isochorismate + 2-Oxoglutarate <=> 2-Succinyl-5-enolpyruvyl-6-hydroxy-3-cyclohexene-1-carboxylate + CO2 (R08165, EC 2.2.1.9). Catalysed by 2-succinyl-5-enolpyruvyl-6-hydroxy-3-cyclohexene-1-carboxylate synthase: menD (LM6179_02426).
3. 2-Succinyl-5-enolpyruvyl-6-hydroxy-3-cyclohexene-1-carboxylate <=> (1R,6R)-6-Hydroxy-2-succinylcyclohexa-2,4-diene-1-carboxylate. 2-Succinyl-5-enolpyruvyl-6-hydroxy-3-cyclohexene-1-carboxylate <=> (1R,6R)-6-Hydroxy-2-succinylcyclohexa-2,4-diene-1-carboxylate + Pyruvate (R08166, EC 4.2.99.20). Catalysed by 2-succinyl-6-hydroxy-2,4-cyclohexadiene-1-carboxylate synthase: menH (LM6179_02425).
4. (1R,6R)-6-Hydroxy-2-succinylcyclohexa-2,4-diene-1-carboxylate <=> 2-Succinylbenzoate. 2-Succinylbenzoate + H2O <=> (1R,6R)-6-Hydroxy-2-succinylcyclohexa-2,4-diene-1-carboxylate (R04031, EC 4.2.1.113). Catalysed by o-succinylbenzoate synthase: menC (LM6179_01683).
5. 2-Succinylbenzoate <=> 2-Succinylbenzoyl-CoA. ATP + 2-Succinylbenzoate + CoA <=> AMP + Diphosphate + 2-Succinylbenzoyl-CoA (R04030, EC 6.2.1.26). Catalysed by o-succinylbenzoate---CoA ligase: LM6179_02423.
6. 2-Succinylbenzoyl-CoA <=> 1,4-Dihydroxy-2-naphthoyl-CoA. 2-Succinylbenzoyl-CoA <=> 1,4-Dihydroxy-2-naphthoyl-CoA + H2O (R07263, EC 4.1.3.36). Catalysed by naphthoate synthase: menB (LM6179_02424).
7. 1,4-Dihydroxy-2-naphthoyl-CoA <=> 1,4-Dihydroxy-2-naphthoate. 1,4-Dihydroxy-2-naphthoyl-CoA + H2O <=> 1,4-Dihydroxy-2-naphthoate + CoA (R07262, EC 3.1.2.28). Catalysed by 1,4-dihydroxy-2-naphthoyl-CoA hydrolase: menI (LM6179_01886).
8. 1,4-Dihydroxy-2-naphthoate + all-trans-Polyprenyl diphosphate <=> Demethylmenaquinol. all-trans-Polyprenyl diphosphate + 1,4-Dihydroxy-2-naphthoate <=> Demethylmenaquinol + Diphosphate + CO2 (R10757, EC 2.5.1.74). Catalysed by 1,4-dihydroxy-2-naphthoate polyprenyltransferase: LM6179_02428.
9. Demethylmenaquinol <=> Menaquinol. Demethylmenaquinol + S-Adenosyl-L-methionine <=> Menaquinol + S-Adenosyl-L-homocysteine (R09736, EC 2.1.1.163). Catalysed by demethylmenaquinone methyltransferase / 2-methoxy-6-polyprenyl-1,4-benzoquinol methylase: menG (LM6179_02700).

[C5 isoprenoid biosynthesis, non-mevalonate pathway (module M00096, complete in this genome)]
1. D-Glyceraldehyde 3-phosphate + Pyruvate <=> 1-Deoxy-D-xylulose 5-phosphate. Pyruvate + D-Glyceraldehyde 3-phosphate <=> 1-Deoxy-D-xylulose 5-phosphate + CO2 (R05636, EC 2.2.1.7). Catalysed by 1-deoxy-D-xylulose-5-phosphate synthase: dxs (LM6179_02108).
2. 1-Deoxy-D-xylulose 5-phosphate <=> 2-C-Methyl-D-erythritol 4-phosphate. 2-C-Methyl-D-erythritol 4-phosphate + NADP+ <=> 1-Deoxy-D-xylulose 5-phosphate + NADPH + H+ (R05688, EC 1.1.1.267). Catalysed by 1-deoxy-D-xylulose-5-phosphate reductoisomerase: LM6179_02058.
3. 2-C-Methyl-D-erythritol 4-phosphate <=> 4-(Cytidine 5'-diphospho)-2-C-methyl-D-erythritol. 2-C-Methyl-D-erythritol 4-phosphate + CTP <=> 4-(Cytidine 5'-diphospho)-2-C-methyl-D-erythritol + Diphosphate (R05633, EC 2.7.7.60). Catalysed by 2-C-methyl-D-erythritol 4-phosphate cytidylyltransferase: ispD (LM6179_00532).
4. 4-(Cytidine 5'-diphospho)-2-C-methyl-D-erythritol <=> 2-Phospho-4-(cytidine 5'-diphospho)-2-C-methyl-D-erythritol. 4-(Cytidine 5'-diphospho)-2-C-methyl-D-erythritol + ATP <=> 2-Phospho-4-(cytidine 5'-diphospho)-2-C-methyl-D-erythritol + ADP (R05634, EC 2.7.1.148). Catalysed by 4-diphosphocytidyl-2-C-methyl-D-erythritol kinase: ispE (LM6179_00480).
5. 2-Phospho-4-(cytidine 5'-diphospho)-2-C-methyl-D-erythritol <=> 2-C-Methyl-D-erythritol 2,4-cyclodiphosphate. 2-Phospho-4-(cytidine 5'-diphospho)-2-C-methyl-D-erythritol <=> 2-C-Methyl-D-erythritol 2,4-cyclodiphosphate + CMP (R05637, EC 4.6.1.12). Catalysed by 2-C-methyl-D-erythritol 2,4-cyclodiphosphate synthase: ispF (LM6179_00533).
6. 2-C-Methyl-D-erythritol 2,4-cyclodiphosphate <=> 1-Hydroxy-2-methyl-2-butenyl 4-diphosphate. 2-C-Methyl-D-erythritol 2,4-cyclodiphosphate + 2 Reduced ferredoxin <=> 1-Hydroxy-2-methyl-2-butenyl 4-diphosphate + H2O + 2 Oxidized ferredoxin (R08689, EC 1.17.7.1). Catalysed by (E)-4-hydroxy-3-methylbut-2-enyl-diphosphate synthase: ispG (LM6179_02186). Alternatively: 1-Hydroxy-2-methyl-2-butenyl 4-diphosphate + H2O + Oxidized flavodoxin <=> 2-C-Methyl-D-erythritol 2,4-cyclodiphosphate + Reduced flavodoxin (R10859, EC 1.17.7.3). Catalysed by (E)-4-hydroxy-3-methylbut-2-enyl-diphosphate synthase: ispG.
7. 1-Hydroxy-2-methyl-2-butenyl 4-diphosphate <=> Isopentenyl diphosphate. 1-Hydroxy-2-methyl-2-butenyl 4-diphosphate + 2 Reduced ferredoxin + 2 H+ <=> Isopentenyl diphosphate + 2 Oxidized ferredoxin + H2O (R05884, EC 1.17.7.4). Catalysed by 4-hydroxy-3-methylbut-2-en-1-yl diphosphate reductase: LM6179_02196.
8. Isopentenyl diphosphate <=> Dimethylallyl diphosphate (R01123, EC 5.3.3.2). Catalysed by isopentenyl-diphosphate Delta-isomerase: fni (LM6179_02127).

[Shikimate pathway, phosphoenolpyruvate + erythrose-4P => chorismate (module M00022, complete in this genome)]
1. Phosphoenolpyruvate + D-Erythrose 4-phosphate <=> 2-Dehydro-3-deoxy-D-arabino-heptonate 7-phosphate. Phosphoenolpyruvate + D-Erythrose 4-phosphate + H2O <=> 2-Dehydro-3-deoxy-D-arabino-heptonate 7-phosphate + Orthophosphate (R01826, EC 2.5.1.54). Catalysed by 3-deoxy-7-phosphoheptulonate synthase / chorismate mutase: LM6179_02350.
2. 2-Dehydro-3-deoxy-D-arabino-heptonate 7-phosphate <=> 3-Dehydroquinate. 2-Dehydro-3-deoxy-D-arabino-heptonate 7-phosphate <=> 3-Dehydroquinate + Orthophosphate (R03083, EC 4.2.3.4). Catalysed by 3-dehydroquinate synthase: aroB (LM6179_02696).
3. 3-Dehydroquinate <=> 3-Dehydroshikimate. 3-Dehydroquinate <=> 3-Dehydroshikimate + H2O (R03084, EC 4.2.1.10). Catalysed by 3-dehydroquinate dehydratase I: aroD (LM6179_00790).
4. 3-Dehydroshikimate <=> Shikimate. Shikimate + NADP+ <=> 3-Dehydroshikimate + NADPH + H+ (R02413, EC 1.1.1.25). Catalysed by shikimate dehydrogenase: aroE (LM6179_02236).
5. Shikimate <=> Shikimate 3-phosphate. ATP + Shikimate <=> ADP + Shikimate 3-phosphate (R02412, EC 2.7.1.71). Catalysed by shikimate kinase: LM6179_02509.
6. Shikimate 3-phosphate <=> 5-O-(1-Carboxyvinyl)-3-phosphoshikimate. Phosphoenolpyruvate + Shikimate 3-phosphate <=> Orthophosphate + 5-O-(1-Carboxyvinyl)-3-phosphoshikimate (R03460, EC 2.5.1.19). Catalysed by 3-phosphoshikimate 1-carboxyvinyltransferase: aroA (LM6179_02692).
7. 5-O-(1-Carboxyvinyl)-3-phosphoshikimate <=> Chorismate. 5-O-(1-Carboxyvinyl)-3-phosphoshikimate <=> Chorismate + Orthophosphate (R01714, EC 4.2.3.5). Catalysed by chorismate synthase: aroC (LM6179_02697).

[Tryptophan biosynthesis, chorismate => tryptophan (module M00023, complete in this genome)]
1. Chorismate <=> Anthranilate. Chorismate + Ammonia <=> Anthranilate + Pyruvate + H2O (R00985, EC 4.1.3.27). Catalysed by anthranilate synthase component I: trpE (LM6179_02385); anthranilate synthase component II: LM6179_02384. Alternatively: Chorismate + L-Glutamine <=> Anthranilate + Pyruvate + L-Glutamate (R00986, EC 4.1.3.27). Catalysed by anthranilate synthase component I: trpE; anthranilate synthase component II: LM6179_02384.
2. Anthranilate <=> N-(5-Phospho-D-ribosyl)anthranilate. N-(5-Phospho-D-ribosyl)anthranilate + Diphosphate <=> Anthranilate + 5-Phospho-alpha-D-ribose 1-diphosphate (R01073, EC 2.4.2.18). Catalysed by anthranilate phosphoribosyltransferase: trpD (LM6179_02383).
3. N-(5-Phospho-D-ribosyl)anthranilate <=> 1-(2-Carboxyphenylamino)-1-deoxy-D-ribulose 5-phosphate (R03509, EC 5.3.1.24). Catalysed by phosphoribosylanthranilate isomerase: LM6179_02381.
4. 1-(2-Carboxyphenylamino)-1-deoxy-D-ribulose 5-phosphate <=> Indoleglycerol phosphate. 1-(2-Carboxyphenylamino)-1-deoxy-D-ribulose 5-phosphate <=> Indoleglycerol phosphate + CO2 + H2O (R03508, EC 4.1.1.48). Catalysed by indole-3-glycerol phosphate synthase: trpC (LM6179_02382).
5. Indoleglycerol phosphate <=> L-Tryptophan. L-Serine + Indoleglycerol phosphate <=> L-Tryptophan + D-Glyceraldehyde 3-phosphate + H2O (R02722, EC 4.2.1.20). Catalysed by tryptophan synthase alpha chain: trpA (LM6179_02379); tryptophan synthase beta chain: trpB (LM6179_02380).

[Threonine biosynthesis, aspartate => homoserine => threonine (module M00018, complete in this genome)]
1. L-Aspartate <=> 4-Phospho-L-aspartate. ATP + L-Aspartate <=> ADP + 4-Phospho-L-aspartate (R00480, EC 2.7.2.4). Catalysed by aspartate kinase: LM6179_01543, LM6179_01897, dapG (LM6179_02181).
2. 4-Phospho-L-aspartate <=> L-Aspartate 4-semialdehyde. L-Aspartate 4-semialdehyde + Orthophosphate + NADP+ <=> 4-Phospho-L-aspartate + NADPH + H+ (R02291, EC 1.2.1.11). Catalysed by aspartate-semialdehyde dehydrogenase: LM6179_02182.
3. L-Aspartate 4-semialdehyde <=> L-Homoserine. L-Homoserine + NAD+ <=> L-Aspartate 4-semialdehyde + NADH + H+ (R01773, EC 1.1.1.3). Catalysed by homoserine dehydrogenase: LM6179_01655. Alternatively: L-Homoserine + NADP+ <=> L-Aspartate 4-semialdehyde + NADPH + H+ (R01775, EC 1.1.1.3). Catalysed by homoserine dehydrogenase: LM6179_01655.
4. L-Homoserine <=> O-Phospho-L-homoserine. ATP + L-Homoserine <=> ADP + O-Phospho-L-homoserine (R01771, EC 2.7.1.39). Catalysed by homoserine kinase: thrB (LM6179_01657).
5. O-Phospho-L-homoserine <=> L-Threonine. O-Phospho-L-homoserine + H2O <=> L-Threonine + Orthophosphate (R01466, EC 4.2.3.1). Catalysed by threonine synthase: thrC (LM6179_01656).

[Pantothenate biosynthesis, valine/L-aspartate => pantothenate (module M00119, complete in this genome)]
1. L-Valine <=> 3-Methyl-2-oxobutanoic acid. Reaction R01214 (LM6179_01295), as in step 5 of module M00019.
2. 3-Methyl-2-oxobutanoic acid <=> 2-Dehydropantoate. 5,10-Methylenetetrahydrofolate + 3-Methyl-2-oxobutanoic acid + H2O <=> Tetrahydrofolate + 2-Dehydropantoate (R01226, EC 2.1.2.11). Catalysed by 3-methyl-2-oxobutanoate hydroxymethyltransferase: panB (LM6179_02671).
3. 2-Dehydropantoate <=> (R)-Pantoate. (R)-Pantoate + NADP+ <=> 2-Dehydropantoate + NADPH + H+ (R02472, EC 1.1.1.169). Catalysed by 2-dehydropantoate 2-reductase: LM6179_02817.
4. New starting compound: L-Aspartate <=> beta-Alanine. L-Aspartate <=> beta-Alanine + CO2 (R00489, EC 4.1.1.11, 4.1.1.15). Catalysed by aspartate 1-decarboxylase: LM6179_02669; glutamate decarboxylase: LM6179_01841, LM6179_03082.
5. (R)-Pantoate + beta-Alanine <=> Pantothenate. ATP + (R)-Pantoate + beta-Alanine <=> AMP + Diphosphate + Pantothenate (R02473, EC 6.3.2.1). Catalysed by pantoate--beta-alanine ligase: panC (LM6179_02670).

[Leucine biosynthesis, 2-oxoisovalerate => 2-oxoisocaproate (module M00432, complete in this genome)]
1. 3-Methyl-2-oxobutanoic acid + Acetyl-CoA <=> alpha-Isopropylmalate. alpha-Isopropylmalate + CoA <=> Acetyl-CoA + 3-Methyl-2-oxobutanoic acid + H2O (R01213, EC 2.3.3.13). Catalysed by 2-isopropylmalate synthase: LM6179_02756.
2. alpha-Isopropylmalate <=> (2R,3S)-3-Isopropylmalate. alpha-Isopropylmalate <=> 2-Isopropylmaleate + H2O (R03968, EC 4.2.1.33). Catalysed by 3-isopropylmalate/(R)-2-methylmalate dehydratase large subunit: leuC (LM6179_02758); 3-isopropylmalate/(R)-2-methylmalate dehydratase small subunit: leuD (LM6179_02759). Then: (2R,3S)-3-Isopropylmalate <=> 2-Isopropylmaleate + H2O (R04001, EC 4.2.1.33). Catalysed by 3-isopropylmalate/(R)-2-methylmalate dehydratase large subunit: leuC; 3-isopropylmalate/(R)-2-methylmalate dehydratase small subunit: leuD.
3. (2R,3S)-3-Isopropylmalate => 4-Methyl-2-oxopentanoate. (2R,3S)-3-Isopropylmalate + NAD+ <=> (2S)-2-Isopropyl-3-oxosuccinate + NADH + H+ (R04426, EC 1.1.1.85). Catalysed by 3-isopropylmalate dehydrogenase: leuB (LM6179_02757). Then: 4-Methyl-2-oxopentanoate + CO2 <=> (2S)-2-Isopropyl-3-oxosuccinate (R01652). Non-enzymatic.

[dTDP-L-Rha biosynthesis, Glc-1P => dTDP-L-Rha (module M00793, complete in this genome)]
1. D-Glucose 1-phosphate <=> dTDP-glucose. dTTP + D-Glucose 1-phosphate <=> Diphosphate + dTDP-glucose (R02328, EC 2.7.7.24). Catalysed by glucose-1-phosphate thymidylyltransferase: rfbA (LM6179_01401).
2. dTDP-glucose <=> dTDP-4-oxo-6-deoxy-D-glucose. dTDP-glucose <=> dTDP-4-oxo-6-deoxy-D-glucose + H2O (R06513, EC 4.2.1.46). Catalysed by dTDP-glucose 4,6-dehydratase: rfbB (LM6179_01403).
3. dTDP-4-oxo-6-deoxy-D-glucose <=> dTDP-4-dehydro-beta-L-rhamnose (R06514, EC 5.1.3.13). Catalysed by dTDP-4-dehydrorhamnose 3,5-epimerase: rfbC (LM6179_01402).
4. dTDP-4-dehydro-beta-L-rhamnose <=> dTDP-L-rhamnose. dTDP-L-rhamnose + NADP+ <=> dTDP-4-dehydro-beta-L-rhamnose + NADPH + H+ (R02777, EC 1.1.1.133). Catalysed by dTDP-4-dehydrorhamnose reductase: rfbD (LM6179_01404).

[C10-C20 isoprenoid biosynthesis, bacteria (module M00364, complete in this genome)]
1. Dimethylallyl diphosphate + Isopentenyl diphosphate <=> Geranyl diphosphate. Dimethylallyl diphosphate + Isopentenyl diphosphate <=> Diphosphate + Geranyl diphosphate (R01658, EC 2.5.1.1). Catalysed by geranylgeranyl diphosphate synthase, type II: LM6179_02106.
2. Geranyl diphosphate + Isopentenyl diphosphate <=> trans,trans-Farnesyl diphosphate. Geranyl diphosphate + Isopentenyl diphosphate <=> Diphosphate + trans,trans-Farnesyl diphosphate (R02003, EC 2.5.1.10). Catalysed by geranylgeranyl diphosphate synthase, type II: LM6179_02106.
3. trans,trans-Farnesyl diphosphate + Isopentenyl diphosphate <=> Geranylgeranyl diphosphate. trans,trans-Farnesyl diphosphate + Isopentenyl diphosphate <=> Diphosphate + Geranylgeranyl diphosphate (R02061, EC 2.5.1.29). Catalysed by geranylgeranyl diphosphate synthase, type II: LM6179_02106.

[Cysteine biosynthesis, serine => cysteine (module M00021, complete in this genome)]
1. L-Serine <=> O-Acetyl-L-serine. L-Serine + Acetyl-CoA <=> O-Acetyl-L-serine + CoA (R00586, EC 2.3.1.30). Catalysed by serine O-acetyltransferase: cysE (LM6179_00535).
2. O-Acetyl-L-serine + Hydrogen sulfide <=> L-Cysteine. O-Acetyl-L-serine + Hydrogen sulfide <=> L-Cysteine + Acetate (R00897, EC 2.5.1.47). Catalysed by cysteine synthase: cysK (LM6179_00514).

[Heme biosynthesis, plants and bacteria, glutamate => heme (module M00121, partly present)]
1. L-Glutamate <=> L-Glutamyl-tRNA(Glu). Reaction R05578. No gene is listed for this step.
2. L-Glutamyl-tRNA(Glu) <=> (S)-4-Amino-5-oxopentanoate. L-Glutamyl-tRNA(Glu) + NADPH + H+ <=> (S)-4-Amino-5-oxopentanoate + tRNA(Glu) + NADP+ (R04109, EC 1.2.1.70). Catalysed by glutamyl-tRNA reductase: hemA (LM6179_02307).
3. (S)-4-Amino-5-oxopentanoate <=> 5-Aminolevulinate. 5-Aminolevulinate <=> (S)-4-Amino-5-oxopentanoate (R02272, EC 5.4.3.8). Catalysed by glutamate-1-semialdehyde 2,1-aminomutase: hemL (LM6179_02303), LM6179_02441.
4. 5-Aminolevulinate <=> Porphobilinogen. 2 5-Aminolevulinate <=> Porphobilinogen + 2 H2O (R00036, EC 4.2.1.24). Catalysed by porphobilinogen synthase: hemB (LM6179_02304).
5. Porphobilinogen <=> Hydroxymethylbilane. 4 Porphobilinogen + H2O <=> Hydroxymethylbilane + 4 Ammonia (R00084, EC 2.5.1.61). Catalysed by hydroxymethylbilane synthase: hemC (LM6179_02306).
6. Hydroxymethylbilane <=> Uroporphyrinogen III. Hydroxymethylbilane <=> Uroporphyrinogen III + H2O (R03165, EC 4.2.1.75). Catalysed by uroporphyrinogen-III synthase: LM6179_02305; uroporphyrinogen III methyltransferase / synthase: cobA (LM6179_01508).
7. Uroporphyrinogen III <=> Coproporphyrinogen III. Uroporphyrinogen III <=> Coproporphyrinogen III + 4 CO2 (R03197, EC 4.1.1.37). Catalysed by uroporphyrinogen decarboxylase: hemE (LM6179_02992).
8. Coproporphyrinogen III <=> Protoporphyrinogen IX. Coproporphyrinogen III + 2 S-Adenosyl-L-methionine <=> Protoporphyrinogen IX + 2 CO2 + 2 L-Methionine + 2 5'-Deoxyadenosine (R06895, EC 1.3.98.3). Catalysed by oxygen-independent coproporphyrinogen III oxidase: hemW (LM6179_02222).
9. Protoporphyrinogen IX <=> Protoporphyrin. Protoporphyrinogen IX + 3 Oxygen <=> Protoporphyrin + 3 Hydrogen peroxide (R03222, EC 1.3.3.4). Catalysed by protoporphyrinogen/coproporphyrinogen III oxidase: hemG (LM6179_01198).
10. Protoporphyrin <=> Heme. Protoporphyrin + Fe2+ <=> Heme + 2 H+ (R00310, EC 4.98.1.1). Catalysed by protoporphyrin/coproporphyrin ferrochelatase: hemH (LM6179_02991).

[Lysine biosynthesis, DAP aminotransferase pathway, aspartate => lysine (module M00527, partly present)]
1. L-Aspartate <=> 4-Phospho-L-aspartate. Reaction R00480 (LM6179_01543, LM6179_01897, dapG), as in step 1 of module M00018.
2. 4-Phospho-L-aspartate <=> L-Aspartate 4-semialdehyde. Reaction R02291 (LM6179_02182), as in step 2 of module M00018.
3. L-Aspartate 4-semialdehyde <=> (2S,4S)-4-Hydroxy-2,3,4,5-tetrahydrodipicolinate. L-Aspartate 4-semialdehyde + Pyruvate <=> (2S,4S)-4-Hydroxy-2,3,4,5-tetrahydrodipicolinate + H2O (R10147, EC 4.3.3.7). Catalysed by 4-hydroxy-tetrahydrodipicolinate synthase: dapA (LM6179_02180).
4. (2S,4S)-4-Hydroxy-2,3,4,5-tetrahydrodipicolinate <=> 2,3,4,5-Tetrahydrodipicolinate. 2,3,4,5-Tetrahydrodipicolinate + NAD+ + H2O <=> (2S,4S)-4-Hydroxy-2,3,4,5-tetrahydrodipicolinate + NADH + H+ (R04198, EC 1.17.1.8). Catalysed by 4-hydroxy-tetrahydrodipicolinate reductase: dapB (LM6179_02676). Alternatively: 2,3,4,5-Tetrahydrodipicolinate + NADP+ + H2O <=> (2S,4S)-4-Hydroxy-2,3,4,5-tetrahydrodipicolinate + NADPH + H+ (R04199, EC 1.17.1.8). Catalysed by 4-hydroxy-tetrahydrodipicolinate reductase: dapB.
5. 2,3,4,5-Tetrahydrodipicolinate <=> LL-2,6-Diaminoheptanedioate. Reaction R07613. No gene is listed for this step.
6. LL-2,6-Diaminoheptanedioate <=> meso-2,6-Diaminoheptanedioate (R02735, EC 5.1.1.7). Catalysed by diaminopimelate epimerase: dapF (LM6179_02788).
7. meso-2,6-Diaminoheptanedioate <=> L-Lysine. meso-2,6-Diaminoheptanedioate <=> L-Lysine + CO2 (R00451, EC 4.1.1.20). Catalysed by diaminopimelate decarboxylase: lysA (LM6179_02722).

[Siroheme biosynthesis, glutamyl-tRNA => siroheme (module M00846, partly present)]
1. L-Glutamyl-tRNA(Glu) <=> (S)-4-Amino-5-oxopentanoate. Reaction R04109 (hemA), as in step 2 of module M00121.
2. (S)-4-Amino-5-oxopentanoate <=> 5-Aminolevulinate. Reaction R02272 (hemL, LM6179_02441), as in step 3 of module M00121.
3. 5-Aminolevulinate <=> Porphobilinogen. Reaction R00036 (hemB), as in step 4 of module M00121.
4. Porphobilinogen <=> Hydroxymethylbilane. Reaction R00084 (hemC), as in step 5 of module M00121.
5. Hydroxymethylbilane <=> Uroporphyrinogen III. Reaction R03165 (LM6179_02305, cobA), as in step 6 of module M00121.
6. Uroporphyrinogen III <=> Precorrin 2. 2 S-Adenosyl-L-methionine + Uroporphyrinogen III <=> 2 S-Adenosyl-L-homocysteine + Precorrin 2 (R03194, EC 2.1.1.107). Catalysed by uroporphyrinogen III methyltransferase / synthase: cobA.
7. Precorrin 2 <=> Sirohydrochlorin. Precorrin 2 + NAD+ <=> Sirohydrochlorin + NADH + H+ (R03947, EC 1.3.1.76). Catalysed by precorrin-2 dehydrogenase: LM6179_01448.
8. Sirohydrochlorin <=> Siroheme. Reaction R02864. No gene is listed for this step.

[C5 isoprenoid biosynthesis, mevalonate pathway (module M00095, partly present)]
1. Acetyl-CoA <=> Acetoacetyl-CoA. 2 Acetyl-CoA <=> CoA + Acetoacetyl-CoA (R00238, EC 2.3.1.9). Catalysed by acetyl-CoA C-acetyltransferase: LM6179_02158.
2. Acetoacetyl-CoA + Acetyl-CoA <=> (S)-3-Hydroxy-3-methylglutaryl-CoA. (S)-3-Hydroxy-3-methylglutaryl-CoA + CoA <=> Acetyl-CoA + H2O + Acetoacetyl-CoA (R01978, EC 2.3.3.10). Catalysed by hydroxymethylglutaryl-CoA synthase: LM6179_02159.
3. (S)-3-Hydroxy-3-methylglutaryl-CoA <=> (R)-Mevalonate. Reaction R02082. No gene is listed for this step.
4. (R)-Mevalonate <=> (R)-5-Phosphomevalonate. ATP + (R)-Mevalonate <=> ADP + (R)-5-Phosphomevalonate (R02245, EC 2.7.1.36). Catalysed by mevalonate kinase: mvk (LM6179_00289).
5. (R)-5-Phosphomevalonate <=> (R)-5-Diphosphomevalonate. ATP + (R)-5-Phosphomevalonate <=> ADP + (R)-5-Diphosphomevalonate (R03245, EC 2.7.4.2). Catalysed by phosphomevalonate kinase: LM6179_00291.
6. (R)-5-Diphosphomevalonate <=> Isopentenyl diphosphate. ATP + (R)-5-Diphosphomevalonate <=> ADP + Orthophosphate + Isopentenyl diphosphate + CO2 (R01121, EC 4.1.1.33). Catalysed by diphosphomevalonate decarboxylase: mvaD (LM6179_00290).
7. Isopentenyl diphosphate <=> Dimethylallyl diphosphate. Reaction R01123 (fni), as in step 8 of module M00096.

[Ornithine-ammonia cycle (module M00978, partly present)]
1. Ammonia <=> L-Glutamine. ATP + L-Glutamate + Ammonia <=> ADP + Orthophosphate + L-Glutamine (R00253, EC 6.3.1.2). Catalysed by glutamine synthetase: glnA (LM6179_02037).
2. L-Glutamine <=> Carbamoyl phosphate. 2 ATP + L-Glutamine + HCO3- + H2O <=> 2 ADP + Orthophosphate + L-Glutamate + Carbamoyl phosphate (R00575, EC 6.3.5.5). Catalysed by carbamoyl-phosphate synthase large subunit: carB (LM6179_02605); carbamoyl-phosphate synthase small subunit: LM6179_02606.
3. Carbamoyl phosphate <=> L-Citrulline. Carbamoyl phosphate + L-Ornithine <=> Orthophosphate + L-Citrulline (R01398, EC 2.1.3.3). Catalysed by ornithine carbamoyltransferase: argF (LM6179_02338).
4. L-Citrulline <=> N-(L-Arginino)succinate. ATP + L-Citrulline + L-Aspartate <=> AMP + Diphosphate + N-(L-Arginino)succinate (R01954, EC 6.3.4.5). Catalysed by argininosuccinate synthase: LM6179_02862.
5. N-(L-Arginino)succinate <=> L-Arginine. N-(L-Arginino)succinate <=> Fumarate + L-Arginine (R01086, EC 4.3.2.1). Catalysed by argininosuccinate lyase: argH (LM6179_02863).
6. L-Arginine <=> CO2 + Ammonia. Reaction R13308. No gene is listed for this step.

[Phenylalanine biosynthesis, chorismate => phenylpyruvate => phenylalanine (module M00024, partly present)]
1. Chorismate <=> Prephenate (R01715, EC 5.4.99.5). Catalysed by chorismate mutase: aroH (LM6179_02695); 3-deoxy-7-phosphoheptulonate synthase / chorismate mutase: LM6179_02350.
2. Prephenate <=> Phenylpyruvate. Prephenate <=> Phenylpyruvate + H2O + CO2 (R01373, EC 4.2.1.51). Catalysed by prephenate dehydratase: pheA (LM6179_02282).
3. Phenylpyruvate <=> L-Phenylalanine. L-Phenylalanine + 2-Oxoglutarate <=> Phenylpyruvate + L-Glutamate (R00694, EC 2.6.1.1, 2.6.1.9). Catalysed by aspartate aminotransferase: LM6179_02666; histidinol-phosphate aminotransferase: hisC.

[Further reactions]
* 15-cis-Phytoene <=> all-trans-Phytofluene. 15-cis-Phytoene + Acceptor <=> all-trans-Phytofluene + Reduced acceptor (R09692, EC 1.3.99.28, 1.3.99.29, 1.3.99.31). Catalysed by phytoene desaturase: LM6179_01317.
* all-trans-Phytofluene <=> all-trans-zeta-Carotene. all-trans-Phytofluene + Acceptor <=> all-trans-zeta-Carotene + Reduced acceptor (R04787, EC 1.3.99.28, 1.3.99.29, 1.3.99.31). Catalysed by phytoene desaturase: LM6179_01317.
* all-trans-zeta-Carotene <=> all-trans-Neurosporene. all-trans-zeta-Carotene + Reduced acceptor + Oxygen <=> all-trans-Neurosporene + 2 H2O + Acceptor (R04798, EC 1.3.99.26, 1.3.99.28, 1.3.99.31). Catalysed by phytoene desaturase: LM6179_01317.
* all-trans-Neurosporene <=> Lycopene. all-trans-Neurosporene + Reduced acceptor + Oxygen <=> Lycopene + Acceptor + 2 H2O (R04800, EC 1.3.99.26, 1.3.99.31). Catalysed by phytoene desaturase: LM6179_01317.
* (S)-3-Hydroxy-3-methylglutaryl-CoA <=> (R)-Mevalonate. (R)-Mevalonate + CoA + 2 NAD+ <=> (S)-3-Hydroxy-3-methylglutaryl-CoA + 2 NADH + 2 H+ (R02081, EC 1.1.1.88). Catalysed by hydroxymethylglutaryl-CoA reductase: LM6179_01139.
* Hydrogen peroxide <=> Oxygen. 2 Hydrogen peroxide <=> Oxygen + 2 H2O (R00009, EC 1.11.1.6). Catalysed by catalase: LM6179_00206.
* Glycine <=> L-Serine. 5,10-Methylenetetrahydrofolate + Glycine + H2O <=> Tetrahydrofolate + L-Serine (R00945, EC 2.1.2.1). Catalysed by glycine hydroxymethyltransferase: LM6179_01664.
* Glycine <=> Ammonia. Glycine + Tetrahydrofolate + NAD+ <=> 5,10-Methylenetetrahydrofolate + Ammonia + CO2 + NADH + H+ (R01221, EC 1.4.1.27). Catalysed by glycine cleavage system P protein (glycine dehydrogenase) subunit 1: gcvPA (LM6179_02092); glycine cleavage system P protein (glycine dehydrogenase) subunit 2: gcvPB (LM6179_02093); dihydrolipoyl dehydrogenase: lpdA (LM6179_01374), lpdA (LM6179_02114); glycine cleavage system T protein (aminomethyltransferase): gcvT (LM6179_02091); glycine cleavage system H protein: gcvH (LM6179_01850).
* 5-Amino-6-(5'-phospho-D-ribitylamino)uracil <=> 5-Amino-6-(1-D-ribitylamino)uracil. 5-Amino-6-(5'-phospho-D-ribitylamino)uracil + H2O <=> 5-Amino-6-(1-D-ribitylamino)uracil + Orthophosphate (R07280, EC 3.1.3.104). Catalysed by 5-amino-6-(5-phospho-D-ribitylamino)uracil phosphatase: LM6179_03043.
* Riboflavin <=> FMN. ATP + Riboflavin <=> ADP + FMN (R00549, EC 2.7.1.26). Catalysed by riboflavin kinase / FMN adenylyltransferase: LM6179_02070.
* FMN <=> FAD. ATP + FMN <=> Diphosphate + FAD (R00161, EC 2.7.7.2). Catalysed by riboflavin kinase / FMN adenylyltransferase: LM6179_02070.
* 2-Methoxy-6-all-trans-polyprenyl-1,4-benzoquinol <=> 5-Methoxy-2-methyl-3-(all-trans-polyprenyl)benzene-1,4-diol. S-Adenosyl-L-methionine + 2-Methoxy-6-all-trans-polyprenyl-1,4-benzoquinol <=> S-Adenosyl-L-homocysteine + 5-Methoxy-2-methyl-3-(all-trans-polyprenyl)benzene-1,4-diol (R09737, EC 2.1.1.201). Catalysed by demethylmenaquinone methyltransferase / 2-methoxy-6-polyprenyl-1,4-benzoquinol methylase: menG.
* D-Fructose 6-phosphate <=> D-Mannose 6-phosphate. D-Mannose 6-phosphate <=> D-Fructose 6-phosphate (R00772, EC 5.3.1.8). Catalysed by mannose-6-phosphate isomerase: manA (LM6179_02885).
* D-Mannose 6-phosphate <=> D-Mannose 1-phosphate (R01818, EC 5.4.2.8). Catalysed by phosphomannomutase: LM6179_01177.
* Anthraniloyl-CoA <=> 2-Methylquinolin-4-ol. Anthraniloyl-CoA + 2 Malonyl-CoA <=> 2-Methylquinolin-4-ol + 3 CO2 + 3 CoA (R12049, EC 2.3.1.-). Catalysed by acyl carrier protein: LM6179_02576.
* Indoleglycerol phosphate <=> Indole. Indoleglycerol phosphate <=> Indole + D-Glyceraldehyde 3-phosphate (R02340, EC 4.2.1.20). Catalysed by tryptophan synthase alpha chain: trpA; tryptophan synthase beta chain: trpB.
* L-Methionine <=> S-Adenosyl-L-methionine. Orthophosphate + Diphosphate + S-Adenosyl-L-methionine <=> ATP + L-Methionine + H2O (R00177, EC 2.5.1.6). Catalysed by S-adenosylmethionine synthetase: metK (LM6179_02415).
* Acetyl-CoA + Oxaloacetate <=> Citrate. Citrate + CoA <=> Acetyl-CoA + H2O + Oxaloacetate (R00351, EC 2.3.3.5). Catalysed by 2-methylcitrate synthase: citZ (LM6179_02318).
* Citrate <=> cis-Aconitate. Citrate <=> cis-Aconitate + H2O (R01325, EC 4.2.1.3). Catalysed by aconitate hydratase A / 2-methylisocitrate dehydratase: acnA (LM6179_02393).
* cis-Aconitate <=> Isocitrate. Isocitrate <=> cis-Aconitate + H2O (R01900, EC 4.2.1.3). Catalysed by aconitate hydratase A / 2-methylisocitrate dehydratase: acnA.
* Fe-coproporphyrin III <=> Heme. Fe-coproporphyrin III + 2 Hydrogen peroxide <=> Heme + 2 CO2 + 4 H2O (R11522, EC 1.3.98.5). Catalysed by hydrogen peroxide-dependent heme synthase: LM6179_02888.
* L-Arogenate <=> L-Phenylalanine. L-Arogenate <=> L-Phenylalanine + H2O + CO2 (R00691, EC 4.2.1.51). Catalysed by prephenate dehydratase: pheA.
* L-Glutamate + L-Cysteine => gamma-L-Glutamyl-L-cysteine. ATP + L-Glutamate + L-Cysteine <=> ADP + Orthophosphate + gamma-L-Glutamyl-L-cysteine (R00894, EC 6.3.2.2). Catalysed by glutamate---cysteine ligase: gshAB (LM6179_00192).
* trans,trans-Farnesyl diphosphate <=> di-trans,poly-cis-Undecaprenyl diphosphate. trans,trans-Farnesyl diphosphate + 8 Isopentenyl diphosphate <=> di-trans,poly-cis-Undecaprenyl diphosphate + 8 Diphosphate (R06447, EC 2.5.1.31). Catalysed by undecaprenyl diphosphate synthase: LM6179_02056.
* trans,trans-Farnesyl diphosphate <=> all-trans-Heptaprenyl diphosphate. trans,trans-Farnesyl diphosphate + 4 Isopentenyl diphosphate <=> all-trans-Heptaprenyl diphosphate + 4 Diphosphate (R09247, EC 2.5.1.30). Catalysed by heptaprenyl diphosphate synthase component 1: LM6179_02701; heptaprenyl diphosphate synthase component 2: hepT (LM6179_02699).
